L-lysine fermentation to acetate and butanoate in an organism or community that the file does not name
Subsystem of genome5 (anttonalberdi/metadeep), a genome-scale metabolic model of an organism or community that the file does not name. It holds 6 reactions and 8 genes.
The model file names no subsystems; reactions are grouped by the subsystem or pathway that their identifiers have in BiGG, VMH, KEGG or MetaCyc, so a group may be only a fragment of its pathway.

- L-lysine → L-β-lysine in the cytosol. L-lysine 2,3-aminomutase, encoded by NODE_5_length_343829_cov_14.104202_176.
- L-β-lysine ⇌ (3S,5S)-3,5-diaminohexanoate in the cytosol. L-β-lysine-5,6-aminomutase, encoded by (NODE_5_length_343829_cov_14.104202_180) or (NODE_5_length_343829_cov_14.104202_179).
- (3S,5S)-3,5-diaminohexanoate + NAD+ + H2O → H+ + (S)-5-amino-3-oxohexanoate + ammonium + NADH in the cytosol. 3,5-diaminohexanoate dehydrogenase, encoded by NODE_5_length_343829_cov_14.104202_175.
- (S)-5-amino-3-oxohexanoate + acetyl-CoA ⇌ (S)-3-aminobutanoyl-CoA + acetoacetate in the cytosol. (S)-5-amino-3-oxohexanoate cleavage enzyme, encoded by NODE_5_length_343829_cov_14.104202_174.
- butanoyl-CoA + acetoacetate ⇌ butanoate + acetoacetyl-CoA in the cytosol. butyryl-CoA:acetoacetate CoA-transferase, encoded by (NODE_5_length_343829_cov_14.104202_172) or (NODE_5_length_343829_cov_14.104202_181).
- (S)-3-aminobutanoyl-CoA → ammonium + crotonyl-CoA in the cytosol. 3-aminobutyryl-CoA deaminase, encoded by NODE_5_length_343829_cov_14.104202_173.

Genes: NODE_5_length_343829_cov_14.104202_180, NODE_5_length_343829_cov_14.104202_179, NODE_5_length_343829_cov_14.104202_176, NODE_5_length_343829_cov_14.104202_175, NODE_5_length_343829_cov_14.104202_174, NODE_5_length_343829_cov_14.104202_173, NODE_5_length_343829_cov_14.104202_172, NODE_5_length_343829_cov_14.104202_181